Lreu_100_23 (Lactobacillus_reuteri_MM41A_GEM): genome-scale metabolic model of Limosilactobacillus reuteri

The model has 984 reactions, 872 metabolites and 970 genes. Metabolites by compartment: cytosol 718, extracellular space 107, default 47.
The model file names no subsystems; reactions are grouped by the subsystem or pathway that their identifiers have in BiGG, VMH, KEGG or MetaCyc, so a group may be only a fragment of its pathway.

Subsystems (reactions, genes):
- Transport: 111, 208
- Exchange and demand reactions: 105, 0
- Reactions with no subsystem: 92, 112
- Nucleotide Salvage Pathway: 89, 75
- Cofactor and Prosthetic Group Biosynthesis: 83, 92
- Cell Envelope Biosynthesis: 67, 38
- Alternate Carbon Metabolism: 53, 95
- Transport, extracellular: 39, 22
- Glycerophospholipid metabolism: 25, 11
- Purine and Pyrimidine Biosynthesis: 25, 38
- Membrane Lipid Metabolism: 24, 30
- tRNA charging: 19, 24
- Methionine Metabolism: 17, 21
- Tyrosine, Tryptophan, and Phenylalanine Metabolism: 16, 24
- Amino Acid Metabolism: 15, 13
- Arginine and proline metabolism: 15, 21
- Threonine and Lysine Metabolism: 15, 25
- Glycolysis / Gluconeogenesis: 15, 52
- Folate Metabolism: 11, 15
- Citric Acid Cycle: 8, 15
- Pentose phosphate pathway: 8, 15
- Oxidative Phosphorylation: 8, 15
- Metabolite Repair: 8, 3
- Alanine and Aspartate Metabolism: 7, 11
- Sterol Biosynthesis: 7, 5
- Glycine and Serine Metabolism: 6, 12
- Peptidoglycan Metabolism: 6, 4
- Pyruvate metabolism: 5, 20
- Nitrogen metabolism: 5, 9
- Carbohydrates and related molecules: 4, 3
- Purine metabolism: 4, 7
- Anaplerotic Reactions: 4, 8
- Butanoate metabolism: 3, 1
- Nucleotide Metabolism: 3, 5
- Methylglyoxal Metabolism: 3, 6
- Cysteine Metabolism: 3, 7
- Fatty Acid Metabolism: 3, 1
- Glutamate metabolism: 3, 7
- Pyrimidine metabolism: 3, 2
- Valine, leucine and isoleucine degradation: 3, 4
- Valine, leucine, and isoleucine metabolism: 2, 7
- Carbohydrate Metabolism: 2, 3
- Nucleotides and nucleic acids: 2, 3
- Thiamine metabolism: 2, 4
- Glycerolipid metabolism: 2, 2
- Membrane bioenergetics: 2, 7
- Amino acids and related molecules: 2, 3
- Cholesterol metabolism: 2, 3
- Teichoic acid biosynthesis: 2, 2
- Galactose metabolism: 2, 2
- Starch and sucrose metabolism: 2, 7
- Transport of unknown mechanism: 1, 0
- IMP Biosynthesis: 1, 3
- Murein Recycling: 1, 1
- 1 2 Propanediol Catabolism: 1, 2
- Peptidoglycan biosynthesis: 1, 2
- Coenzymes and prosthetic groups: 1, 1
- ATP-driven transport: 1, 2
- Biomass and maintenance functions: 1, 2
- Transport, Inner Membrane: 1, 16
- Benzoate degradation: 1, 2
- Folate biosynthesis: 1, 1
- Putative Transporters: 1, 1
- Glyoxylate Metabolism: 1, 1
- Nicotinate and nicotinamide metabolism: 1, 3
- Vitamins and Cofactor Biosynthesis: 1, 1
- Histidine metabolism: 1, 3
- Fructose and mannose metabolism: 1, 1
- PEP-dependent transporter: 1, 8
- Selenoamino acid metabolism: 1, 3
- Transport, Outer Membrane Porin: 1, 1
- Tryptophan metabolism: 1, 3
- Polyprenyl Metabolism: 1, 1

Biomass reaction Biomass equation LLA specific: 0.0064 capsular polysaccharide linkage unit LRE specific [default] + 0.00074 DNA composition lactis specific [cytosol] + 0.00015 Lipoteichoic acid n16 with 0 38 ala and 062 gal [cytosol] + 0.119 Peptidoglycan [cytosol] + 0.004201 Protein for biomass lactis specific v3 [cytosol] + 0.00329 RNA biosynthesis lactis [cytosol] + 39.4 ATP [cytosol] + 0.000138 Cardiolipin lactis specific [cytosol] + 0.0002 Coenzyme A [cytosol] + 9.6e-05 Diglucosyl 1 2 diacylglycerol [cytosol] + 39.4 H2O [cytosol] + 1.3e-05 1 lysyl phosphatidyl glycerol LRE specific [default] + 1.3e-05 Monoglucosyl 1 2 diacylglycerol [cytosol] + 0.002 Nicotinamide adenine dinucleotide [cytosol] + 6.1e-05 Phospatidylglycerol Lactis specific [cytosol] + 1e-05 5,6,7,8-Tetrahydrofolate [cytosol] + 1e-05 Thiamine diphosphate [cytosol] + 0.0002 Undecaprenyl diphosphate [cytosol] => 39.4 ADP [cytosol] + 39.4 H+ [cytosol] + 39.4 Phosphate [cytosol]

Biomass reaction Biomass equation LLA specific: 0.0064 capsular polysaccharide linkage unit LRE specific [default] + 0.00074 DNA composition lactis specific [cytosol] + 0.00015 Lipoteichoic acid n16 with 0 38 ala and 062 gal [cytosol] + 0.119 Peptidoglycan [cytosol] + 0.004201 Protein for biomass lactis specific v3 [cytosol] + 0.00329 RNA biosynthesis lactis [cytosol] + 0.000138 Cardiolipin lactis specific [cytosol] + 0.0002 Coenzyme A [cytosol] + 9.6e-05 Diglucosyl 1 2 diacylglycerol [cytosol] + H2O [cytosol] + 1.3e-05 1 lysyl phosphatidyl glycerol LRE specific [default] + 1.3e-05 Monoglucosyl 1 2 diacylglycerol [cytosol] + 0.002 Nicotinamide adenine dinucleotide [cytosol] + 6.1e-05 Phospatidylglycerol Lactis specific [cytosol] + 1e-05 5,6,7,8-Tetrahydrofolate [cytosol] + 1e-05 Thiamine diphosphate [cytosol] + 0.0002 Undecaprenyl diphosphate [cytosol] =>